AGORA 1.03 Yersinia kristensenii ATCC 33638, a genome-scale metabolic model of Yersinia kristensenii ATCC 33638: subsystems with one or two reactions

Benzoate degradation
- 2-Hydroxymuconate <=> 4-Oxalocrotonate in the cytosol. 4-oxalocrotonate tautomerase, encoded by g.2094.peg.1243 or g.2094.peg.4126.
- cis-1,2-dihydroxycyclohexa-3,5-diene-1-carboxylate + NAD+ => Catechol + CO2 + H+ + NADH in the cytosol. 1,2-dihydrodihydroxybenzoate dehydrogenase (EC 1.3.1.25), encoded by g.2094.peg.338.

Aminobenzoate degradation
- 4-hydroxybenzoate + H+ <=> CO2 + Phenol in the cytosol. 4 hydroxybenzoate carboxy lyase phenol forming, encoded by g.2094.peg.3045.
- 4-nitrophenyl phosphate(2-) + H2O => H+ + phosphate + 4-Hydroxynitrobenzene, p-Nitrophenol in the cytosol. 4-Nitrophenyl phosphate phosphohydrolase, encoded by g.2094.peg.802.

Nucleotide sugar metabolism
- dTTP + D-Glucose 1-phosphate + H+ => dTDP-glucose(2-) + Diphosphate in the cytosol. Glucose-1-Phosphate Thymidylyltransferase (EC 2.7.7.24), encoded by g.2094.peg.3670.
- dTDP-glucose(2-) => dTDP-4-dehydro-6-deoxy-alpha-D-glucose(2-) + H2O in the cytosol. DTDPglucose 4, 6-Dehydratase (EC 4.2.1.46), encoded by g.2094.peg.3975.

Ascorbate and aldarate metabolism
- D-Galactarate => 5-Dehydro-4-deoxy-D-glucarate + H2O in the cytosol. galactarate dehydratase (EC 4.2.1.42), encoded by g.2094.peg.3975.

tRNA Charging
- L-Glutamyl-tRNA(Glu) + H+ + NADPH => L-Glutamate 1-semialdehyde + NADP+ + tRNA (Glu) in the cytosol. glutamyl-tRNA reductase (EC 1.2.1.70), encoded by g.2094.peg.1872.
- ATP + L-glutamate(1-) + tRNA (Glu) => AMP + L-Glutamyl-tRNA(Glu) + Diphosphate in the cytosol. Glutamyl-tRNA synthetase (EC 6.1.1, 6.1.1.17, 6.1.1.24), encoded by g.2094.peg.4283.

Tetrahydrobiopterin metabolism
- GTP + H2O => 7,8-dihydroneopterin 3-triphosphate(4-) + Formate + H+ in the cytosol. GTP Cyclohydrolase I (EC 3.5.4.16), encoded by 527012.3.peg.297 or 527012.3.peg.30.

Biosynthesis of siderophore group nonribosomal peptides
- H2O + Isochorismate => 2,3-Dihydro-2,3-dihydroxybenzoate + pyruvate in the cytosol. isochorismatase (EC 3.3.2.1), encoded by g.2094.peg.678.

Squalene and cholesterol synthesis
- ATP + (R)-mevalonate => (R)-5-phosphonatomevalonate(3-) + ADP + H+ in the cytosol. Mevalonate Kinase (ATP) Cytosol, encoded by g.2094.peg.3281 or g.2094.peg.993.

O-Glycan degradation
- GT1b + H2O => N-acetylneuraminate + GD1b in the cytosol. Sialidase, Cytosol (Neu2), encoded by g.2094.peg.917 or g.2094.peg.2291 or g.2094.peg.3350.

CoA catabolism
- H2O + pantetheine => cysteaminium + (R)-Pantothenate in the cytosol. (R)-Pantetheine Amidohydrolase (EC 3.5.1.92), encoded by g.2094.peg.1798.
- N-[(R)-pantothenoyl]-L-cysteinate + ATP <=> N-((R)-4-Phosphopantothenoyl)-L-cysteine + ADP + H+ in the cytosol. ATP:Pantothenate 4-Phosphotransferase (EC 2.7.1.33), encoded by g.2094.peg.3310.

Vitamin A metabolism
- NAD+ + All-trans-Retinol <=> H+ + NADH + All-trans-Retinal in the cytosol. Retinol Dehydrogenase (All-Trans) (EC 1.1.1.1, 1.1.1.105), encoded by g.2094.peg.1720 or g.2094.peg.4252 or g.2094.peg.1105 or g.2094.peg.2788.

Lipoate metabolism
- ATP + Lipoate <=> lipoyl-AMP(1-) + Diphosphate in the cytosol. RE1944 (EC 2.7.7.63, 6.3.1.20), encoded by g.2094.peg.4322 or g.2094.peg.3471.

Carbon fixation in photosynthetic organisms
- H2O + Sedoheptulose 1,7-bisphosphate => phosphate + Sedoheptulose 7-phosphate in the cytosol. Sedoheptulose 1,7-bisphosphate 1-phosphohydrolase, encoded by g.2094.peg.2465 or g.2094.peg.4382.

Naphthalene degradation
- Naphthyl-2-methyl-succinic acid + Succinyl-CoA <=> Naphthyl-2-methyl-succinyl-CoA + Succinate in the cytosol. Acetyl-CoA:acetoacetyl-CoA transferase, alpha subunit (EC 2.8.3.8), encoded by (g.2094.peg.2037) and (g.2094.peg.2182).

Bile acid synthesis
- NAD+ + 5beta-cholestane-3alpha,7alpha,26-triol <=> H+ + NADH + 3alpha,7alpha-dihydroxy-5beta-cholestan-26-al in the cytosol. Alcohol Dehydrogenase Bile Acid Biosynthesis, encoded by g.2094.peg.1720 or g.2094.peg.2788 or g.2094.peg.4252 or g.2094.peg.1105.